Propanoate metabolism in Streptococcus sp. HMSC065C01
Subsystem of 1739422.0 (lanl/friendlyNets), a genome-scale metabolic model of Streptococcus sp. HMSC065C01. It holds 3 reactions and 6 genes.
The model file names no subsystems; reactions are grouped by the subsystem or pathway that their identifiers have in BiGG, VMH, KEGG or MetaCyc, so a group may be only a fragment of its pathway.

1. propanoyl-CoA:formate C-propanoyltransferase (rxn04794_c0), EC 2.3.1.-, 2.3.1.54
   CoA + 2-Oxobutyrate ⇌ Propionyl-CoA + Formate  (cytosol)
   Genes: WP_070595524.1

2. propanoyl-CoA:phosphate propanoyltransferase (rxn00670_c0), EC 2.3.1.-, 2.3.1.222, 2.3.1.8
   Phosphate + Propionyl-CoA ⇌ Propionyl phosphate + CoA  (cytosol)
   Genes: WP_021153149.1

3. Propane-1,3-diol:NAD+ 1-oxidoreductase (rxn01710_c0), EC 1.1.1.1, 1.1.1.202
   Propanal + NADH + H+ ⇌ Optal + NAD  (cytosol)
   Genes: WP_003003874.1 or WP_070595479.1 or WP_070595464.1 or WP_070594672.1

Genes: WP_070595524.1, WP_021153149.1, WP_003003874.1, WP_070595479.1, WP_070595464.1, WP_070594672.1